L-ornithine biosynthesis II in an organism or community that the file does not name
Subsystem of BPE_RA9 (Devlin-Moyer/macaw), a genome-scale metabolic model of an organism or community that the file does not name. It holds 3 reactions and 4 genes.

- 2-oxoglutarate + L-ornithine <=> L-glutamate + L-glutamate-5-semialdehyde in the system. ornithine aminotransferase;ornithine delta-aminotransferase;ornithine-delta-aminotransferase;ornithine delta-transaminase (EC 2.6.1.13), encoded by BP0539 or BP3539.
- ATP + L-glutamate => ADP + gamma-L-glutamyl 5-phosphate in the system. glutamate 5-kinase;gamma-glutamyl kinase (EC 2.7.2.11), encoded by BP0746.
- gamma-L-glutamyl 5-phosphate + NADPH + H+ => L-glutamate-5-semialdehyde + NADP+ + phosphate in the system. glutamate-5-semialdehyde dehydrogenase;gamma-glutamyl phosphate reductase (EC 1.2.1.41), encoded by BP2041.